GCF_902166045.1 (pascalaldo/bigg_models_data): Nucleotides and nucleic acids
Organism: an organism or community that the file does not name
7 reactions and 3 genes.
The model file names no subsystems; reactions are grouped by the subsystem or pathway that their identifiers have in BiGG, VMH, KEGG or MetaCyc, so a group may be only a fragment of its pathway.

1. Deoxycytidine kinase (ADADir), EC 2.7.1.145, 2.7.1.213, 2.7.1.74
   ATP + Deoxycytidine => ADP + DCMP + H+  (cytosol)
   Genes: CLOINNGCF_902166045_22860

2. NAD kinase  GTP (NADK1), EC 2.7.1.23
   GTP + NAD+ => GDP + H+ + NADP+  (cytosol)
   Genes: CLOINNGCF_902166045_19480

3. NAD kinase  dATP (NADK2), EC 2.7.1.23
   DATP + NAD+ => DADP + H+ + NADP+  (cytosol)
   Genes: CLOINNGCF_902166045_19480

4. NAD kinase  dGTP (NADK3), EC 2.7.1.23
   DGTP + NAD+ => DGDP + H+ + NADP+  (cytosol)
   Genes: CLOINNGCF_902166045_19480

5. NAD kinase  dCTP (NADK4), EC 2.7.1.23
   DCTP + NAD+ => DCDP + H+ + NADP+  (cytosol)
   Genes: CLOINNGCF_902166045_19480

6. NAD kinase  dTTP (NADK5), EC 2.7.1.23
   DTTP + NAD+ => DTDP + H+ + NADP+  (cytosol)
   Genes: CLOINNGCF_902166045_19480

7. Phosphoribosylaminoimidazole synthetase (PRAIS_1), EC 6.3.3.1
   ATP + 2-(Formamido)-N1-(5-phospho-D-ribosyl)acetamidine => ADP + 5-amino-1-(5-phospho-D-ribosyl)imidazole + H+ + Phosphate  (cytosol)
   Genes: CLOINNGCF_902166045_19740